Alternate Carbon Metabolism in an organism or community that the file does not name
Subsystem of lane122s000601_bin.5.o (franciscozorrilla/soil_auxo), a genome-scale metabolic model of an organism or community that the file does not name. It holds 47 reactions and 35 genes.
The model file names no subsystems; reactions are grouped by the subsystem or pathway that their identifiers have in BiGG, VMH, KEGG or MetaCyc, so a group may be only a fragment of its pathway.

- N-acetylmuramate 6-phosphate + H2O -> N-Acetyl-D-glucosamine 6-phosphate + D-Lactate in the cytosol. N-acetylmuramate 6-phosphate hydrolase (EC 4.2.1.126), no gene assigned.
- Adenosine + H2O -> Adenine + D-Ribose in the cytosol. Adenosine hydrolase (EC 3.2.2.1, 3.2.2.7, 3.2.2.8), encoded by k141_39512_flag_1_multi_8_9509_len_36133_21.
- ATP + D-Ribose -> ADP + H+ + Alpha-D-Ribose 5-phosphate in the cytosol. Ribokinase (EC 2.7.1.15), encoded by k141_223960_flag_0_multi_10_9929_len_17021_9.
- D-Altronate -> 2-Dehydro-3-deoxy-D-gluconate + H2O in the cytosol. Altronate hydrolase (EC 4.2.1.7), encoded by k141_629696_flag_0_multi_10_0000_len_78965_17.
- 2-Dehydro-3-deoxy-D-gluconate + ATP -> 2-Dehydro-3-deoxy-D-gluconate 6-phosphate + ADP + H+ in the cytosol. 2-dehydro-3-deoxygluconokinase (EC 2.7.1.178, 2.7.1.45), encoded by k141_629696_flag_0_multi_10_0000_len_78965_21.
- Cyclic diguanosine monophosphate + H2O -> 5-Phosphoguanylyl(3->5)guanosine + H+ in the cytosol. 3,5-cyclic-nucleotide phosphodiesterase, encoded by k141_171616_flag_1_multi_5_8793_len_18130_12 or k141_22903_flag_0_multi_9_0000_len_14266_2 or k141_295436_flag_1_multi_8_0000_len_13450_10 or k141_329790_flag_0_multi_9_0000_len_66612_39 or k141_329790_flag_0_multi_9_0000_len_66612_40 or k141_536761_flag_1_multi_10_0000_len_13927_7 or k141_617357_flag_0_multi_10_6308_len_34313_25 or k141_624668_flag_0_multi_7_1422_len_23313_6.
- Cytidine + H2O -> Cytosine + D-Ribose in the cytosol. Cytidine hydrolase (EC 3.2.2.3, 3.2.2.8), encoded by k141_39512_flag_1_multi_8_9509_len_36133_21.
- 2,3-diaminopropionate + H2O + H+ -> 2 Ammonium + Pyruvate in the cytosol. 2,3-diaminopropionate amonnia lyase (EC 4.3.1.15), encoded by k141_303771_flag_1_multi_7_6800_len_17534_14.
- Methylisocitrate <-> Pyruvate + Succinate in the cytosol. Methylisocitrate lyase (EC 4.1.3.30), no gene assigned.
- 2-Deoxy-D-ribose 5-phosphate -> Acetaldehyde + Glyceraldehyde 3-phosphate in the cytosol. Deoxyribose-phosphate aldolase (EC 4.1.2.4), no gene assigned.
- H2O + Sucrose 6-phosphate -> D-Fructose + D-Glucose 6-phosphate in the cytosol. Beta-fructofuranosidase (EC 3.2.1.26), no gene assigned.
- D-Glucose <-> D-Fructose in the cytosol. Xylose isomerase (EC 5.3.1.5), encoded by k141_237553_flag_1_multi_7_0000_len_16234_10.
- D-Glucose 6-phosphate + UDPglucose -> H+ + Alpha,alpha'-Trehalose 6-phosphate + UDP in the cytosol. Alpha,alpha-trehalose-phosphate synthase (UDP-forming) (EC 2.4.1.15), encoded by k141_358760_flag_0_multi_8_1555_len_25072_18.
- H2O + Alpha,alpha'-Trehalose 6-phosphate -> Phosphate + Trehalose in the cytosol. Trehalose-phosphatase (EC 3.1.3.12), encoded by k141_358760_flag_0_multi_8_1555_len_25072_20.
- H2O + Trehalose -> 2 D-Glucose in the cytosol. Alpha,alpha-trehalase (EC 3.2.1.28), no gene assigned.
- ATP + D-Fructose 1-phosphate -> ADP + D-Fructose 1,6-bisphosphate + H+ in the cytosol. Fructose-1-phosphate kinase (EC 2.7.1.56), no gene assigned.
- Glycerol 2-phosphate + H2O -> Glycerol + Phosphate in the cytosol. Glycerol-2-phosphate phosphatase (EC 3.1.3.19), encoded by k141_268876_flag_1_multi_8_0000_len_37436_7.
- ATP + Glycerol -> ADP + Glycerol 3-phosphate + H+ in the cytosol. Glycerol kinase (EC 2.7.1.30), no gene assigned.
- D-Galacturonate <-> D-Tagaturonate in the cytosol. Glucuronate isomerase (D-galacturonate) (EC 5.3.1.12), encoded by k141_629696_flag_0_multi_10_0000_len_78965_15.
- D-Altronate + NAD+ <-> H+ + NADH + D-Tagaturonate in the cytosol. Tagaturonate reductase (EC 1.1.1.58), no gene assigned.
- Hydroxypyruvate <-> 2-Hydroxy-3-oxopropanoate in the cytosol. Hydroxypyruvate isomerase (EC 5.3.1.22), no gene assigned.
- 2-Hydroxy-3-oxopropanoate + H+ + NADH <-> (R)-Glycerate + NAD+ in the cytosol. Tartronate semialdehyde reductase (EC 1.1.1.60), encoded by k141_663312_flag_0_multi_9_9980_len_53233_15.
- Acetyl-CoA + Hexanoate (n-C6:0) -> Acetate + Hexanoyl-CoA (n-C6:0CoA) in the cytosol. Acetyl-CoA:hexanoate-CoA transferase (EC 2.8.3.8), no gene assigned.
- Myo-Inositol + O2 <-> D-Glucuronate + H2O + H+ in the cytosol. Myo-Inositol:oxygen oxidoreductase (EC 1.13.99.1), no gene assigned.
- D-Glucuronate <-> D-Fructuronate in the cytosol. Glucuronate isomerase (D-glucuronate) (EC 5.3.1.12), encoded by k141_629696_flag_0_multi_10_0000_len_78965_15.
- D-Mannonate + NAD+ <-> D-Fructuronate + H+ + NADH in the cytosol. Mannonate oxidoreductase (EC 1.1.1.57), encoded by k141_629696_flag_0_multi_10_0000_len_78965_18.
- H2O + Lactose -> D-Galactose + D-Glucose in the periplasm. B-galactosidase (EC 3.2.1.108, 3.2.1.23), encoded by k141_237553_flag_1_multi_7_0000_len_16234_3 or k141_586442_flag_0_multi_1_0000_len_2860_3.
- FAD + Isovaleryl-CoA <-> 3-Methylbut-2-enoyl-CoA + FADH2 in the cytosol. 3-Methylbutanoyl-CoA:(acceptor) 2,3-oxidoreductase (EC 1.3.8.4, 1.3.8.7, 1.3.99.10), encoded by k141_283521_flag_0_multi_7_5480_len_6066_2.
- Maltohexaose + Phosphate <-> D-Glucose 1-phosphate + Maltopentaose in the cytosol. Maltodextrin phosphorylase (maltohexaose) (EC 2.4.1.1), no gene assigned.
- Maltopentaose + Phosphate <-> D-Glucose 1-phosphate + Maltotetraose in the cytosol. Maltodextrin phosphorylase (maltopentaose) (EC 2.4.1.1), no gene assigned.
- H2O + Maltotetraose -> D-Glucose + Maltotriose in the cytosol. Maltodextrin glucosidase (maltotetraose), no gene assigned.
- H2O + Maltotriose -> D-Glucose + Maltose in the cytosol. Maltodextrin glucosidase (maltotriose) (EC 3.2.1.20), no gene assigned.
- D-Mannonate -> 2-Dehydro-3-deoxy-D-gluconate + H2O in the cytosol. D-mannonate hydrolyase (EC 4.2.1.8), no gene assigned.
- D-Mannose 1-phosphate <-> D-Mannose 6-phosphate in the cytosol. Phosphomannomutase (EC 5.4.2.8), encoded by k141_663312_flag_0_multi_9_9980_len_53233_7.
- H2O + Trehalose -> 2 D-Glucose in the periplasm. Alpha,alpha-trehalase (periplasm) (EC 3.2.1.28), no gene assigned.
- UDPglucose <-> UDPgalactose in the cytosol. UDPglucose 4-epimerase (EC 5.1.3.2), encoded by k141_130732_flag_0_multi_8_1906_len_9474_4 or k141_55145_flag_0_multi_7_3696_len_23536_9.
- H2O + Uridine -> D-Ribose + Uracil in the cytosol. Uridine hydrolase (EC 3.2.2.3), encoded by k141_39512_flag_1_multi_8_9509_len_36133_21.
- FAD + Pentanoyl-CoA <-> FADH2 + Pent-2-enoyl-CoA in the cytosol. Acyl-CoA dehydrogenase (pentanoyl-CoA), encoded by k141_242828_flag_1_multi_7_5856_len_52293_3.
- D-Xylose <-> D-Xylulose in the cytosol. Xylose isomerase (EC 5.3.1.5), encoded by k141_237553_flag_1_multi_7_0000_len_16234_10.
- ATP + CoA + Propionate (n-C3:0) -> ADP + Phosphate + Propanoyl-CoA in the cytosol. Acetate-CoA ligase (ADP-forming) (EC 6.2.1.13), encoded by k141_84931_flag_0_multi_10_9419_len_24269_13.
- H2O + Oxaloacetate + Propanoyl-CoA -> 2-Methylcitrate + CoA + H+ in the cytosol. 2-methylcitrate synthase (EC 2.3.3.5), no gene assigned.
- 2-Methylcitrate -> Cis-2-Methylaconitate + H2O in the cytosol. 2-methylcitrate dehydratase (EC 4.2.1.79), encoded by k141_268876_flag_1_multi_8_0000_len_37436_5.
- Cis-2-Methylaconitate + H2O <-> Methylisocitrate in the cytosol. 2-methylisocitrate dehydratase (EC 4.2.1.99), encoded by k141_171616_flag_1_multi_5_8793_len_18130_3 or k141_171616_flag_1_multi_5_8793_len_18130_6.
- Phosphate + Propanoyl-CoA -> CoA + Propanoyl phosphate in the cytosol. Phosphate acetyltransferase (EC 2.3.1.222, 2.3.1.8), no gene assigned.
- ADP + Propanoyl phosphate <-> ATP + Propionate (n-C3:0) in the cytosol. Propionate kinase (EC 2.7.2.15), encoded by k141_167508_flag_0_multi_7_9994_len_8664_1 or k141_358760_flag_0_multi_8_1555_len_25072_20.
- Dihydroxyacetone phosphate + H2O -> Dihydroxyacetone + Phosphate in the cytosol. Alkaline phosphatase (EC 3.1.3.1, 3.1.3.2), encoded by k141_495485_flag_0_multi_8_0854_len_17057_10.
- Dihydroxyacetone + Phosphoenolpyruvate -> Dihydroxyacetone phosphate + Pyruvate in the cytosol. Dihydroxyacetone phosphotransferase (EC 2.7.1.121), encoded by k141_588242_flag_0_multi_9_6369_len_15256_5 and k141_588242_flag_0_multi_9_6369_len_15256_6.